Fatty acid biosynthesis in an organism or community that the file does not name
Subsystem of bc1001 (lanl/metconsin), a genome-scale metabolic model of an organism or community that the file does not name. It holds 5 reactions and 3 genes.
The model file names no subsystems; reactions are grouped by the subsystem or pathway that their identifiers have in BiGG, VMH, KEGG or MetaCyc, so a group may be only a fragment of its pathway.

reaction | equation | compartment | EC | gene rule | PMID
rxn06672_c0: biotin-carboxyl-carrier-protein:carbon-dioxide ligase (ADP-forming) | ATP + H2CO3 + Holo-[carboxylase] -> ADP + Phosphate + H+ + Carboxybiotin-carboxyl-carrier protein | cytosol | 6.3.4.14 | ONEIEJOD_02402 | -
rxn05465_c0: Malonyl-CoA:[acyl-carrier-protein] S-malonyltransferase | H+ + Malonyl-CoA + ACP <-> CoA + Malonyl-acyl-carrierprotein- | cytosol | 2.3.1.39, 2.3.1.85, 2.3.1.86 | ONEIEJOD_03281 and ONEIEJOD_00675 | -
rxn05349_c0: acetyl-CoA:[acyl-carrier-protein] S-acetyltransferase | Acetyl-CoA + ACP <-> CoA + Acetyl-ACP | cytosol | 2.3.1.180, 2.3.1.38, 2.3.1.179, 2.3.1.85, 2.3.1.86 | ONEIEJOD_03281 and ONEIEJOD_00675 | -
rxn05351_c0: Tetradecanoyl-[acyl-carrier protein]:malonyl-CoA C-acyltransferase(decarboxylating, oxoacyl- and enoyl-reducing and thioester-hydrolysing) | NADP + Myristoyl-ACP -> NADPH + 2 H+ + (2E)-Tetradecenoyl-[acp] | cytosol | 1.3.1.10, 2.3.1.85 | - | -
rxn05335_c0: (3R)-3-Hydroxypalmitoyl-[acyl-carrier-protein] hydro-lyase | H2O + (2E)-Tetradecenoyl-[acp] -> HMA | cytosol | 4.2.1.61, 2.3.1.85, 2.3.1.86, 4.2.1.59 | - | -